Cell Envelope Biosynthesis in Staphylococcus succinus 14BME20
Subsystem of EMBL GEMs Staphylococcus succinus 14BME20, a genome-scale metabolic model of Staphylococcus succinus 14BME20. It holds 48 reactions and 31 genes.
The model file names no subsystems; reactions are grouped by the subsystem or pathway that their identifiers have in BiGG, VMH, KEGG or MetaCyc, so a group may be only a fragment of its pathway.

reaction | equation | compartment | EC | gene rule | PMID
3-hydroxyacyl-[acyl-carrier-protein] dehydratase (n-C14:0) | (R)-3-Hydroxytetradecanoyl-[acyl-carrier protein] => H2O + Trans-Tetradec-2-enoyl-[acyl-carrier protein] | cytosol | 4.2.1.59 | - | -
Enoyl-[acyl-carrier-protein] reductase (NADH) (n-C14:0) | H+ + Nicotinamide adenine dinucleotide - reduced + Trans-Tetradec-2-enoyl-[acyl-carrier protein] => Myristoyl-ACP (n-C14:0ACP) + Nicotinamide adenine dinucleotide | cytosol | 2.3.1.- | WP_073505225.1 | -
D-alanine-D-alanine ligase (reversible) | 2 D-Alanine + ATP <=> ADP + D-Alanyl-D-alanine + H+ + Phosphate | cytosol | 6.3.2.4 | WP_073504042.1 | -
UDP-N-acetylmuramoyl-L-alanyl-D-glutamyl-meso-2,6-diaminopimeloyl-D-alanyl-D-alanine synthetase | D-Alanyl-D-alanine + ATP + UDP-N-acetylmuramoyl-L-alanyl-D-gamma-glutamyl-meso-2,6-diaminopimelate => ADP + H+ + Phosphate + UDP-N-acetylmuramoyl-L-alanyl-D-glutamyl-meso-2,6-diaminopimeloyl-D-alanyl-D-alanine | cytosol | 6.3.2.10 | WP_073504043.1 | -
Phospho-N-acetylmuramoyl-pentapeptide-transferase (meso-2,6-diaminopimelate) | Undecaprenyl phosphate + UDP-N-acetylmuramoyl-L-alanyl-D-glutamyl-meso-2,6-diaminopimeloyl-D-alanyl-D-alanine => Undecaprenyl-diphospho-N-acetylmuramoyl-L-alanyl-D-glutamyl-meso-2,6-diaminopimeloyl-D-alanyl-D-alanine + UMP | cytosol | 2.7.8.13 | mraY [WP_046836167_1] | -
UDP-N-acetylglucosamine-N-acetylmuramyl-(pentapeptide)pyrophosphoryl-undecaprenol N-acetylglucosamine transferase | UDP-N-acetyl-D-glucosamine + Undecaprenyl-diphospho-N-acetylmuramoyl-L-alanyl-D-glutamyl-meso-2,6-diaminopimeloyl-D-alanyl-D-alanine => H+ + Undecaprenyl-diphospho-N-acetylmuramoyl-(N-acetylglucosamine)-L-ala-D-glu-meso-2,6-diaminopimeloyl-D-ala-D-ala + UDP | cytosol | 2.4.1.227 | WP_073504455.1 | -
Ethanolamine ammonia-lyase | Ethanolamine => Acetaldehyde + Ammonium | cytosol | 4.3.1.7 | - | -
Fatty-acid-CoA thioesterase (decanoate) | Decanoyl-CoA (n-C10:0CoA) + H2O => Coenzyme A + Decanoate (n-C10:0) + H+ | cytosol | 3.1.2.2 | - | -
Acyl-[acyl-carrier-protein] synthetase  (n-C10:0) | Acyl carrier protein + ATP + Decanoate (n-C10:0) => AMP + Decanoyl-ACP (n-C10:0ACP) + Diphosphate | cytosol | 6.2.1.20 | - | -
3-oxoacyl-[acyl-carrier-protein] synthase (n-C12:0) | Decanoyl-ACP (n-C10:0ACP) + H+ + Malonyl-[acyl-carrier protein] => 3-Oxododecanoyl-[acyl-carrier protein] + Acyl carrier protein + CO2 | cytosol | 2.3.1.86 | - | -
3-oxoacyl-[acyl-carrier-protein] reductase (n-C12:0) | 3-Oxododecanoyl-[acyl-carrier protein] + H+ + Nicotinamide adenine dinucleotide phosphate - reduced <=> (R)-3-Hydroxydodecanoyl-[acyl-carrier protein] + Nicotinamide adenine dinucleotide phosphate | cytosol | 2.3.1.86 | WP_073504584.1 or WP_073504612.1 or WP_073504998.1 or WP_073505181.1 or WP_073505238.1 or WP_073505325.1 | -
3-hydroxyacyl-[acyl-carrier-protein] dehydratase (n-C12:0) | (R)-3-Hydroxydodecanoyl-[acyl-carrier protein] => H2O + Trans-Dodec-2-enoyl-[acyl-carrier protein] | cytosol | 4.2.1.59 | - | -
Enoyl-[acyl-carrier-protein] reductase (NADH) (n-C12:0) | H+ + Nicotinamide adenine dinucleotide - reduced + Trans-Dodec-2-enoyl-[acyl-carrier protein] => Dodecanoyl-ACP (n-C12:0ACP) + Nicotinamide adenine dinucleotide | cytosol | 2.3.1.- | WP_073505225.1 | -
Acyl-[acyl-carrier-protein] synthetase  (n-C16:0) | Acyl carrier protein + ATP + Hexadecanoate (n-C16:0) => AMP + Palmitoyl-ACP (n-C16:0ACP) + Diphosphate | cytosol | 6.2.1.20 | - | -
Acyl-[acyl-carrier-protein] synthetase  (n-C16:1) | Acyl carrier protein + ATP + Hexadecenoate (n-C16:1) => AMP + Cis-hexadec-9-enoyl-[acyl-carrier protein] (n-C16:1) + Diphosphate | cytosol | - | - | -
Acyl-[acyl-carrier-protein] synthetase  (n-C18:1) | Acyl carrier protein + ATP + Octadecenoate (n-C18:1) => AMP + Cis-octadec-11-enoyl-[acyl-carrier protein] (n-C18:1) + Diphosphate | cytosol | - | - | -
Acyl-[acyl-carrier-protein] synthetase  (n-C18:0) | Acyl carrier protein + ATP + Octadecanoate (n-C18:0) => AMP + Octadecanoyl-ACP (n-C18:0ACP) + Diphosphate | cytosol | 6.2.1.20 | - | -
Fatty-acid-CoA thioesterase (tetradecanoate) | H2O + Tetradecanoyl-CoA (n-C14:0CoA) => Coenzyme A + H+ + Tetradecanoate (n-C14:0) | cytosol | 3.1.2.2 | WP_073504123.1 | -
Fatty-acid-CoA thioesterase (hexadecanoate) | H2O + Palmitoyl-CoA (n-C16:0CoA) => Coenzyme A + H+ + Hexadecanoate (n-C16:0) | cytosol | 3.1.2.22 | WP_073504123.1 | -
Fatty-acid-CoA ligase (dodecanoate transport via vectoral Co-A coupling) | ATP [cytosol] + Coenzyme A [cytosol] + Dodecanoate (n-C12:0) [periplasm] + H+ [periplasm] => AMP [cytosol] + Dodecanoyl-CoA (n-C12:0CoA) [cytosol] + H+ [cytosol] + Diphosphate [cytosol] | several | - | - | -
Fatty-acid-CoA ligase (tetradecenoate transport via vectoral Co-A coupling) | ATP [cytosol] + Coenzyme A [cytosol] + H+ [periplasm] + Tetradecenoate (n-C14:1) [periplasm] => AMP [cytosol] + H+ [cytosol] + Diphosphate [cytosol] + Tetradecenoyl-CoA (n-C14:1CoA) [cytosol] | several | - | - | -
Fatty-acid-CoA thioesterase (tetradecenoate) | H2O + Tetradecenoyl-CoA (n-C14:1CoA) => Coenzyme A + H+ + Tetradecenoate (n-C14:1) | cytosol | - | - | -
Fatty-acid-CoA ligase (hexadecenoate transport via vectoral Co-A coupling) | ATP [cytosol] + Coenzyme A [cytosol] + H+ [periplasm] + Hexadecenoate (n-C16:1) [periplasm] => AMP [cytosol] + H+ [cytosol] + Hexadecenoyl-CoA (n-C16:1CoA) [cytosol] + Diphosphate [cytosol] | several | - | - | -
Fatty-acid-CoA thioesterase (hexadecenoate) | H2O + Hexadecenoyl-CoA (n-C16:1CoA) => Coenzyme A + H+ + Hexadecenoate (n-C16:1) | cytosol | - | WP_073504123.1 | -
Glucosamine-1-phosphate N-acetyltransferase | Acetyl-CoA + D-Glucosamine 1-phosphate => N-Acetyl-D-glucosamine 1-phosphate + Coenzyme A + H+ | cytosol | 2.3.1.157 | WP_073505037.1 | -
UDP-N-acetylglucosamine diphosphorylase | N-Acetyl-D-glucosamine 1-phosphate + H+ + UTP => Diphosphate + UDP-N-acetyl-D-glucosamine | cytosol | 2.7.7.23 | WP_073505037.1 or WP_073505767.1 | -
UDP-N-acetylglucosamine 1-carboxyvinyltransferase | Phosphoenolpyruvate + UDP-N-acetyl-D-glucosamine => Phosphate + UDP-N-acetyl-3-O-(1-carboxyvinyl)-D-glucosamine | cytosol | 2.5.1.7 | WP_073504023.1 or WP_073504033.1 | -
UDP-N-acetylenolpyruvoylglucosamine reductase | H+ + Nicotinamide adenine dinucleotide phosphate - reduced + UDP-N-acetyl-3-O-(1-carboxyvinyl)-D-glucosamine => Nicotinamide adenine dinucleotide phosphate + UDP-N-acetylmuramate | cytosol | 1.3.1.98 | WP_073504868.1 | -
UDP-N-acetylmuramoyl-L-alanine synthetase | L-Alanine + ATP + UDP-N-acetylmuramate => ADP + H+ + Phosphate + UDP-N-acetylmuramoyl-L-alanine | cytosol | 6.3.2.8 | murC [WP_046836728_1] | -
UDP-N-acetylmuramoyl-L-alanyl-D-glutamate synthetase | ATP + D-Glutamate + UDP-N-acetylmuramoyl-L-alanine => ADP + H+ + Phosphate + UDP-N-acetylmuramoyl-L-alanyl-D-glutamate | cytosol | 6.3.2.9 | WP_073504658.1 | -
UDP-N-acetylmuramoyl-L-alanyl-D-glutamyl-meso-2,6-diaminopimelate synthetase | Meso-2,6-Diaminoheptanedioate + ATP + UDP-N-acetylmuramoyl-L-alanyl-D-glutamate => ADP + H+ + Phosphate + UDP-N-acetylmuramoyl-L-alanyl-D-gamma-glutamyl-meso-2,6-diaminopimelate | cytosol | 6.3.2.13 | WP_073504113.1 or WP_073505195.1 or WP_073505789.1 | -
UTP-glucose-1-phosphate uridylyltransferase (irreversible) | D-Glucose 1-phosphate + H+ + UTP => Diphosphate + UDPglucose | cytosol | 2.7.7.9 | WP_073504502.1 or WP_073504896.1 | -
UDPglucose 6-dehydrogenase | H2O + 2 Nicotinamide adenine dinucleotide + UDPglucose => 3 H+ + 2 Nicotinamide adenine dinucleotide - reduced + UDP-D-glucuronate | cytosol | 1.1.1.22 | - | -
Glutamine-fructose-6-phosphate transaminase | D-Fructose 6-phosphate + L-Glutamine => D-Glucosamine 6-phosphate + L-Glutamate | cytosol | 2.6.1.16 | WP_073504000.1 | -
Phosphoglucosamine mutase | D-Glucosamine 1-phosphate <=> D-Glucosamine 6-phosphate | cytosol | 5.4.2.10 | WP_073505774.1 | -
Glutamate racemase | D-Glutamate <=> L-Glutamate | cytosol | 5.1.1.3 | racE [WP_046836151_1] | -
Murein D,D-carboxypeptidase (murein5p3p) (periplasm) | H2O + Two linked disacharide pentapeptide and tripeptide murein units (uncrosslinked, middle of chain) => D-Alanine + Two linked disacharide tetrapeptide and tripeptide murein units (uncrosslinked, middle of chain) | extracellular space | 3.4.16.4 | WP_073504933.1 | -
Myo-inositol 1-phosphatase | H2O + 1D-myo-Inositol 1-phosphate => Myo-Inositol + Phosphate | cytosol | 3.1.3.25 | WP_073504692.1 or WP_073505709.1 | -
Murein polymerizing transglycosylase | 2 Undecaprenyl-diphospho-N-acetylmuramoyl-(N-acetylglucosamine)-L-ala-D-glu-meso-2,6-diaminopimeloyl-D-ala-D-ala => 2 H+ + Two linked disacharide pentapeptide murein units (uncrosslinked, middle of chain) + 2 Undecaprenyl diphosphate | extracellular space | - | WP_073504446.1 | -
Murein crosslinking transpeptidase 1A:(A2pm->D-ala) (periplasm) | Two linked disacharide pentapeptide murein units (uncrosslinked, middle of chain) => D-Alanine + Two disacharide linked murein units, pentapeptide crosslinked tetrapeptide (A2pm->D-ala) (middle of chain) | extracellular space | - | WP_073504446.1 | -
Murein D,D-carboxypeptidase (murein5px4p) (periplasm) | H2O + Two disacharide linked murein units, pentapeptide crosslinked tetrapeptide (A2pm->D-ala) (middle of chain) => D-Alanine + Two disacharide linked murein units, tetrapeptide corsslinked tetrapeptide (A2pm->D-ala) (middle of chain) | extracellular space | 3.4.16.4 | WP_073504933.1 | -
Murein crosslinking transpeptidase 1B:(A2pm->A2pm) (periplasm) | Two linked disacharide pentapeptide murein units (uncrosslinked, middle of chain) => D-Alanyl-D-alanine + Two disacharide linked murein units, pentapeptide corsslinked tripeptide (A2pm->A2pm) (middle of chain) | extracellular space | - | WP_073504446.1 | -
Murein D,D-carboxypeptidase (murein5p5p) (periplasm) | H2O + Two linked disacharide pentapeptide murein units (uncrosslinked, middle of chain) => D-Alanine + Two linked disacharide pentapeptide and tetrapeptide murein units (uncrosslinked, middle of chain) | extracellular space | 3.4.16.4 | WP_073504933.1 | -
Murein D,D-carboxypeptidase (murein5p4p) (periplasm) | H2O + Two linked disacharide pentapeptide and tetrapeptide murein units (uncrosslinked, middle of chain) => D-Alanine + Two linked disacharide tetrapeptide murein units (uncrosslinked, middle of chain) | extracellular space | 3.4.16.4 | WP_073504933.1 | -
Murein polymerizing transglycosylase 2 (three linked units) | Two linked disacharide pentapeptide murein units (uncrosslinked, middle of chain) + Undecaprenyl-diphospho-N-acetylmuramoyl-(N-acetylglucosamine)-L-ala-D-glu-meso-2,6-diaminopimeloyl-D-ala-D-ala => H+ + Three linked disacharide pentapeptide murein units (uncrosslinked, middle of chain) + Undecaprenyl diphosphate | extracellular space | - | WP_073504446.1 | -
Murein crosslinking transpeptidase 1A:(A2pm->D-ala) (periplasm) | Three linked disacharide pentapeptide murein units (uncrosslinked, middle of chain) => 2 D-Alanine + Three disacharide linked murein units (pentapeptide crosslinked tetrapeptide (A2pm->D-ala) tetrapeptide corsslinked tetrapeptide (A2pm->D-ala)) (middle of chain) | extracellular space | - | WP_073504446.1 | -
Murein D,D-carboxypeptidase (murein5px4px4p) (periplasm) | H2O + Three disacharide linked murein units (pentapeptide crosslinked tetrapeptide (A2pm->D-ala) tetrapeptide corsslinked tetrapeptide (A2pm->D-ala)) (middle of chain) => D-Alanine + Three disacharide linked murein units (tetrapeptide crosslinked tetrapeptide (A2pm->D-ala) & tetrapeptide corsslinked tetrapeptide (A2pm->D-ala)) (middle of chain) | extracellular space | 3.4.16.4 | WP_073504933.1 | -
Undecaprenyl-diphosphatase | H2O + Undecaprenyl diphosphate => H+ + Phosphate + Undecaprenyl phosphate | cytosol | - | - | -